C5-Branched dibasic acid metabolism in Shewanella sediminis (strain HAW-EB3)
Subsystem of Path2Models BMID000000140205, a genome-scale metabolic model of Shewanella sediminis (strain HAW-EB3). It holds 5 reactions and 14 genes.
The model assigns no subsystems; reactions are grouped by the KEGG pathway of their KEGG reaction, so a group may be only a fragment of its pathway. Arrows are two-way because the pipeline did not curate directions.

1. R03898, EC 4.2.1.35
   H2O + citraconate(2-) ⇌ D-erythro-3-methylmalate(2-)  (intracellular)
   Genes: Ssed_0395 or Ssed_0396
   KEGG R03898

2. (2R,3S)-3-methylmalate:NAD+ oxidoreductase, EC 1.1.1.85, 1.1.1.n5
   NADH(2-) + CO(2) + 2-oxobutanoate ⇌ D-erythro-3-methylmalate(2-) + NAD(+)  (intracellular)
   Genes: Ssed_0394
   KEGG R00994

3. (R)-2-Methylmalate hydro-lyase, EC 4.2.1.35
   H2O + citraconate(2-) ⇌ D-citramalate(2-)  (intracellular)
   Genes: Ssed_0395 or Ssed_0396
   KEGG R03896

4. pyruvate:pyruvate acetaldehydetransferase (decarboxylating), EC 2.2.1.6, 4.1.3.18
   H(+) + 2 pyruvate ⇌ CO(2) + 2-acetyllactate  (intracellular)
   Genes: Ssed_0871 or Ssed_2666 or Ssed_2667 or Ssed_4164 or Ssed_4165 or MetaCyc_GH7Q_2764_MONOMER or MetaCyc_GH7Q_2765_MONOMER or MetaCyc_GH7Q_4303_MONOMER or MetaCyc_GH7Q_4304_MONOMER
   KEGG R00006, R00226

5. Itaconate:CoA ligase (ADP-forming), EC 6.2.1.5
   CoA + itaconate(2-) + ATP ⇌ itaconyl-CoA(5-) + ADP + phosphate  (intracellular)
   Genes: Ssed_2811 or Ssed_2812
   KEGG R02404

Genes: Ssed_0395, Ssed_0396, Ssed_0394, Ssed_0871, Ssed_2666, Ssed_2667, Ssed_4164, Ssed_4165, MetaCyc_GH7Q_2764_MONOMER, MetaCyc_GH7Q_2765_MONOMER, MetaCyc_GH7Q_4303_MONOMER, MetaCyc_GH7Q_4304_MONOMER, Ssed_2811, Ssed_2812